SRR9205703.asm1 (Gibbons-Lab/2021_microbiome_course_data): Heavy Metal Tolerance
Organism: an organism or community that the file does not name
4 reactions and 2 genes.
The model file names no subsystems; reactions are grouped by the subsystem or pathway that their identifiers have in BiGG, VMH, KEGG or MetaCyc, so a group may be only a fragment of its pathway.

- Cadmium [cytosol] + H+ [periplasm] => Cadmium [extracellular space] + H+ [cytosol]. Cadmium  Cd2  transport out via proton antiport  cytosolexternal, encoded by k141_62_54.
- Cadmium [periplasm] + H+ [periplasm] => Cadmium [extracellular space] + H+ [cytosol]. Cadmium  Cd2  transport out via proton antiport  periplasmexternal, encoded by k141_62_54.
- H+ [periplasm] + Zinc [cytosol] => H+ [cytosol] + Zinc [extracellular space]. Zinc  Zn2  transport out via proton antiport  cytosolexternal, encoded by k141_38_4 or k141_62_54.
- H+ [periplasm] + Zinc [periplasm] => H+ [cytosol] + Zinc [extracellular space]. Zinc  Zn2  transport out via proton antiport  periplasmexternal, encoded by k141_38_4 or k141_62_54.